# Carbon fixation in photosynthetic organisms - Polaribacter sp. BM10
KEGG pathway pola00710
Organism: Polaribacter sp. BM10 (Prokaryotes > Bacteria > Bacteroidota > Polaribacter)
Derived from the reference map by orthology, which does not show that the pathway is active here.
Class: Metabolism > Energy metabolism

CAM (Crassulacean acid metabolism), dark (module M00168, complete in this genome)
1) Phosphoenolpyruvate + CO2 => Oxaloacetate. Orthophosphate + Oxaloacetate <=> H2O + Phosphoenolpyruvate + CO2 (R00345, EC 4.1.1.31). Catalysed by phosphoenolpyruvate carboxylase: BXQ17_13140.
2) Oxaloacetate => (S)-Malate. (S)-Malate + NAD+ <=> Oxaloacetate + NADH + H+ (R00342, EC 1.1.1.37). Catalysed by malate dehydrogenase: BXQ17_06815.

Reductive pentose phosphate cycle (Calvin cycle) (module M00165, partly present)
1) CO2 + D-Ribulose 1,5-bisphosphate => 3-Phospho-D-glycerate. Reaction R00024. No gene is listed for this step.
2) 3-Phospho-D-glycerate => 3-Phospho-D-glyceroyl phosphate. ATP + 3-Phospho-D-glycerate <=> ADP + 3-Phospho-D-glyceroyl phosphate (R01512, EC 2.7.2.3). Catalysed by phosphoglycerate kinase: BXQ17_09435.
3) 3-Phospho-D-glyceroyl phosphate => D-Glyceraldehyde 3-phosphate. D-Glyceraldehyde 3-phosphate + Orthophosphate + NAD+ <=> 3-Phospho-D-glyceroyl phosphate + NADH + H+ (R01061, EC 1.2.1.12). Catalysed by glyceraldehyde 3-phosphate dehydrogenase (phosphorylating): BXQ17_00380, BXQ17_05640.
4) D-Glyceraldehyde 3-phosphate <=> Glycerone phosphate (R01015, EC 5.3.1.1). Catalysed by triosephosphate isomerase (TIM): BXQ17_13660.
5) D-Glyceraldehyde 3-phosphate + Glycerone phosphate => D-Fructose 1,6-bisphosphate. D-Fructose 1,6-bisphosphate <=> Glycerone phosphate + D-Glyceraldehyde 3-phosphate (R01068, EC 4.1.2.13). Catalysed by fructose-bisphosphate aldolase, class II: BXQ17_08395.
6) D-Fructose 1,6-bisphosphate => D-Fructose 6-phosphate. D-Fructose 1,6-bisphosphate + H2O <=> D-Fructose 6-phosphate + Orthophosphate (R00762, EC 3.1.3.11). Catalysed by fructose-1,6-bisphosphatase I: BXQ17_12550.
7) D-Fructose 6-phosphate + D-Glyceraldehyde 3-phosphate <=> D-Erythrose 4-phosphate + D-Xylulose 5-phosphate (R01067, EC 2.2.1.1). Catalysed by transketolase: BXQ17_03475, BXQ17_02360.
8) D-Erythrose 4-phosphate + Glycerone phosphate => Sedoheptulose 1,7-bisphosphate. Sedoheptulose 1,7-bisphosphate <=> Glycerone phosphate + D-Erythrose 4-phosphate (R01829, EC 4.1.2.13). Catalysed by fructose-bisphosphate aldolase, class II: BXQ17_08395.
9) From the product of step 7: D-Erythrose 4-phosphate + D-Fructose 6-phosphate => Sedoheptulose 7-phosphate + D-Glyceraldehyde 3-phosphate. Sedoheptulose 7-phosphate + D-Glyceraldehyde 3-phosphate <=> D-Erythrose 4-phosphate + D-Fructose 6-phosphate (R08575, EC 2.2.1.2). Catalysed by transaldolase: BXQ17_05170.
10) From the product of step 8: Sedoheptulose 1,7-bisphosphate => Sedoheptulose 7-phosphate. Reaction R01845. No gene is listed for this step.
11) Sedoheptulose 7-phosphate + D-Glyceraldehyde 3-phosphate <=> D-Ribose 5-phosphate + D-Xylulose 5-phosphate (R01641, EC 2.2.1.1). Catalysed by transketolase: BXQ17_03475, BXQ17_02360.
12) D-Ribose 5-phosphate <=> D-Ribulose 5-phosphate (R01056, EC 5.3.1.6). Catalysed by ribose 5-phosphate isomerase B: BXQ17_10825.
13) From the product of step 11: D-Xylulose 5-phosphate => D-Ribulose 5-phosphate. D-Ribulose 5-phosphate <=> D-Xylulose 5-phosphate (R01529, EC 5.1.3.1). Catalysed by ribulose-phosphate 3-epimerase: BXQ17_12860.
14) D-Ribulose 5-phosphate => D-Ribulose 1,5-bisphosphate. Reaction R01523. No gene is listed for this step.

Further reactions
- Oxaloacetate => Phosphoenolpyruvate. ATP + Oxaloacetate <=> ADP + Phosphoenolpyruvate + CO2 (R00341, EC 4.1.1.49). Catalysed by phosphoenolpyruvate carboxykinase (ATP): BXQ17_13435.
- (S)-Malate <=> Pyruvate + CO2. (S)-Malate + NADP+ <=> Pyruvate + CO2 + NADPH + H+ (R00216, EC 1.1.1.40). Catalysed by malate dehydrogenase (oxaloacetate-decarboxylating)(NADP+): BXQ17_11530.

Modules complete in this genome
- CAM (Crassulacean acid metabolism), dark (M00168)
